Transport, ABC system in an organism or community that the file does not name
Subsystem of SRR9206332.asm1 (Gibbons-Lab/2021_microbiome_course_data), a genome-scale metabolic model of an organism or community that the file does not name. It holds 4 reactions and 5 genes.
The model file names no subsystems; reactions are grouped by the subsystem or pathway that their identifiers have in BiGG, VMH, KEGG or MetaCyc, so a group may be only a fragment of its pathway.

reaction | equation | compartment | EC | gene rule | PMID
ALAGLUabcpp: L Alaninylglutamate  LalaLglu  transport via ABC system  periplasm | L-alanine-L-glutamate [periplasm] + ATP [cytosol] + H2O [cytosol] → L-alanine-L-glutamate [cytosol] + ADP [cytosol] + H+ [cytosol] + Phosphate [cytosol] | several | - | k141_60_28 | -
CARNabcpp: Carnosine transport via ABC system  periplasm | ATP [cytosol] + L-Carnosine [periplasm] + H2O [cytosol] → ADP [cytosol] + L-Carnosine [cytosol] + H+ [cytosol] + Phosphate [cytosol] | several | - | k141_60_28 | -
PACALtabcpp: Phenylacetaldehyde transport via ABC system  periplasm | ATP [cytosol] + H2O [cytosol] + Phenylacetaldehyde [periplasm] → ADP [cytosol] + H+ [cytosol] + Phenylacetaldehyde [cytosol] + Phosphate [cytosol] | several | - | k141_54_35 | -
UREAabcpp: Urea transport via ABC system (periplasm) | ATP [cytosol] + H2O [cytosol] + Urea [periplasm] → ADP [cytosol] + H+ [cytosol] + Phosphate [cytosol] + Urea [cytosol] | several | - | (k141_42_88 and k141_61_26) or (k141_54_114 and k141_61_26) | -